Gut microbiome atlas model msp_1415, a genome-scale metabolic model of Firmicutes bacterium UBA1702 (metagenomic species pangenome msp_1415): subsystems with one or two reactions
The model file names no subsystems; reactions are grouped by the subsystem or pathway that their identifiers have in BiGG, VMH, KEGG or MetaCyc, so a group may be only a fragment of its pathway.

(aminomethyl)phosphonate degradation
1. Pyrophosphate phosphohydrolase (rxn00001), EC 3.6.1.1
   H2O + PPi -> 2 Phosphate + 2 H+  (cytosol)

pyruvate fermentation to acetate and lactate I
1. pyruvate:NAD+ 2-oxidoreductase (CoA-acetylating) (rxn00154), EC 1.2.4.1, 1.8.1.4, 2.3.1.12, 1.2.1.51
   NAD + CoA + Pyruvate -> NADH + CO2 + Acetyl-CoA  (cytosol)

Pentose and glucuronate interconversions
1. 2,5-dioxopentanoate:NADP+ 5-oxidoreductase (rxn00196), EC 1.2.1.26
   H2O + NADP + 2,5-Dioxopentanoate -> NADPH + 2-Oxoglutarate + 2 H+  (cytosol)
2. ATP:D-xylulose 5-phosphotransferase (rxn01199), EC 2.7.1.17
   ATP + D-Lyxulose -> ADP + D-Xylulose5-phosphate  (cytosol)

superoxide radicals degradation
1. Superoxide:superoxide oxidoreductase (rxn00206), EC 1.15.1.1
   2 O2- -> O2 + H2O2  (cytosol)

Glutathione metabolism
1. glutathione hydralase (periplasmic) (rxn00350), EC 2.3.2.2, 3.4.11.4
   H2O + GSH <-> L-Glutamate + Cys-Gly  (cytosol)
2. membrane alanyl aminopeptidase (rxn00650), EC 3.4.11.2, 3.4.11.1, 3.4.11.23, 3.4.13.3
   H2O + Cys-Gly <-> Glycine + L-Cysteine  (cytosol)

Ubiquinone and other terpenoid-quinone biosynthesis
1. L-Tyrosine:2-oxoglutarate aminotransferase (rxn00527), EC 2.6.1.1, 2.6.1.1, 2.6.1.9, 2.6.1.5, 2.6.1.57, 2.6.1.9
   2-Oxoglutarate + L-Tyrosine <-> L-Glutamate + p-hydroxyphenylpyruvate  (cytosol)
2. 2-succinyl-6-hydroxy-2,4-cyclohexadiene-1-carboxylate synthase (rxn11703), EC 4.2.99.20
   2-Succinyl-5-enolpyruvyl-6-hydroxy-3-cyclohexene-1-carboxylate -> Pyruvate + SHCHC  (cytosol)

beta-Alanine metabolism
1. beta-Aminopropion aldehyde:NAD+ oxidoreductase (rxn00653), EC 1.2.1.3
   H2O + NAD + 3-Aminopropanal -> NADH + 2 H+ + beta-Alanine  (cytosol)
2. (R)-Pantoate:beta-alanine ligase (AMP-forming) (rxn01791), EC 6.3.2.1
   ATP + beta-Alanine + Pantoate -> PPi + AMP + PAN  (cytosol)

Folate biosynthesis
1. Tetrahydrofolate:L-glutamate gamma-ligase (ADP-forming) (rxn00689), EC 6.3.2.17
   ATP + L-Glutamate + Tetrahydrofolate -> ADP + Phosphate + H+ + THF-L-glutamate  (cytosol)
2. 7,8-dihydropteroate:L-glutamate ligase (ADP-forming) (rxn01603), EC 6.3.2.12, 6.3.2.17
   ATP + L-Glutamate + Dihydropteroate -> ADP + Phosphate + H+ + Dihydrofolate  (cytosol)

Carbon fixation in photosynthetic organisms
1. D-Fructose 6-phosphate:D-glyceraldehyde-3-phosphate glycolaldehyde (rxn00785), EC 2.2.1.1
   D-fructose-6-phosphate + Glyceraldehyde3-phosphate <-> D-Xylulose5-phosphate + D-Erythrose4-phosphate  (cytosol)
2. Sedoheptulose 1,7-bisphosphate D-glyceraldehyde-3-phosphate-lyase (rxn01334), EC 4.1.2.13
   Sedoheptulose 1,7-bisphosphate <-> Glycerone-phosphate + D-Erythrose4-phosphate  (cytosol)

Biotin metabolism
1. Biotin:CoA ligase (AMP-forming) (rxn00792), EC 6.2.1.11, 6.3.4.9, 6.3.4.10, 6.3.4.11, 6.3.4.15
   PPi + Biotinyl-5-AMP -> ATP + H+ + BIOT  (cytosol)
2. Biotinyl-5'-AMP:apo-[carboxylase] ligase (AMP-forming) (rxn06864), EC 6.3.4.9, 6.3.4.10, 6.3.4.11, 6.3.4.15
   Biotinyl-5-AMP + Apo-[carboxylase] -> AMP + Holo-[carboxylase]  (cytosol)

Fatty acid elongation
1. Acetyl-CoA:acetyl-CoA C-acetyltransferase (rxn00874), EC 2.3.1.9, 2.3.1.16
   CoA + 3-Oxohexanoyl-CoA -> Acetyl-CoA + Butyryl-CoA  (cytosol)

Synthesis and degradation of ketone bodies
1. (S)-3-Hydroxy-3-methylglutaryl-CoA acetoacetate-lyase (rxn00991), EC 4.1.3.4
   HMG-CoA <-> Acetyl-CoA + Acetoacetate  (cytosol)

Nitrogen metabolism
1. ATP:carbamate phosphotransferase (rxn01016), EC 2.7.2.2
   ADP + Carbamoylphosphate -> ATP + H+ + Carbamate  (cytosol)
2. ammonium-hydroxide:NADP+ oxidoreductase (rxn14028), EC 1.7.1.4
   H2O + 3 NAD + NH4OH -> 3 NADH + 3 H+ + Nitrite  (cytosol)

L-idonate degradation
1. D-Gluconate:NAD+ 5-oxidoreductase (rxn01276), EC 1.1.1.69
   NADH + H+ + 5-Dehydrogluconate -> NAD + GLCN  (cytosol)
2. D-Gluconate:NADP+ 5-oxidoreductase (rxn01278), EC 1.1.1.69
   NADPH + H+ + 5-Dehydrogluconate -> NADP + GLCN  (cytosol)

sedoheptulose bisphosphate bypass
1. ATP:Sedoheptulose 7-phosphate 1-phosphotransferase (rxn01343), EC 2.7.1.11
   ATP + Sedoheptulose7-phosphate -> ADP + Sedoheptulose 1,7-bisphosphate  (cytosol)

Benzoate degradation
1. (S)-3-Hydroxybutanoyl-CoA:NADP+ oxidoreductase (rxn01452), EC 1.1.1.157
   NADPH + H+ + Acetoacetyl-CoA -> NADP + (S)-3-Hydroxybutyryl-CoA  (cytosol)

Caprolactam degradation
1. cyclohexanol:NAD+ oxidoreductase (rxn01597), EC 1.1.1.90, 1.1.1.245
   NADH + H+ + Cyclohexanone -> NAD + Hexalin  (cytosol)

L-lysine biosynthesis I
1. L-Aspartate-4-semialdehyde hydro-lyase (adding pyruvate and (rxn01644), EC 4.2.1.52
   Pyruvate + L-Aspartate4-semialdehyde -> 2 H2O + H+ + Dihydrodipicolinate  (cytosol)

C5-Branched dibasic acid metabolism
1. Succinyl-CoA:citramalate CoA-transferase (rxn01734), EC 2.8.3.7
   Succinyl-CoA + Itaconate <-> Succinate + Itaconyl-CoA  (cytosol)

D-Arginine and D-ornithine metabolism
1. D-Ornithine 4,5-aminomutase (rxn01780), EC 5.4.3.5
   D-Ornithine <-> 2,4-Diaminopentanoate  (cytosol)
2. D-threo-2,4-diaminopentanoate:NADP+ oxidoreductase(phosphorylating) (rxn02931), EC 1.2.1.12, 1.4.1.12
   H2O + NADP + 2,4-Diaminopentanoate <-> NADPH + NH3 + H+ + 2-Amino-4-oxopentanoate  (cytosol)

Ascorbate and aldarate metabolism
1. D-Glucuronolactone:NAD+ oxidoreductase (rxn02122), EC 1.2.1.3
   2 H2O + NAD + Glucurone -> NADH + 3 H+ + D-Glucarate  (cytosol)
2. rxn07490, EC 1.1.1.122
   NAD + L-Galactose <-> NADH + H+ + L-Galactono-1,4-lactone  (cytosol)

Sphingolipid metabolism
1. beta-D-Galactosyl-1,4-beta-D-glucosylceramide galactohydrolase (rxn02409), EC 3.2.1.23
   H2O + LacCer -> beta D-Galactose + Glucocerebroside  (cytosol)
2. beta-D-Galactosyl-1,4-beta-D-glucosylceramide galactohydrolase (rxn11567), EC 3.2.1.23
   H2O + LacCer -> Galactose + Glucocerebroside  (cytosol)

superpathway of seleno-compound metabolism
1. O3-Acetyl-L-serine acetate-lyase (adding hydrogen sulfide) (rxn02571), EC 2.5.1.47
   O-Acetyl-L-serine + Selenide <-> Acetate + H+ + Selenocysteine  (cytosol)

Valine, leucine and isoleucine degradation
1. (S)-Methylmalonate semialdehyde:NAD+ oxidoreductase (rxn02729), EC 1.2.1.3
   H2O + NAD + 3-Oxo-2-methylpropanoate -> NADH + 2 H+ + Methylmalonate  (cytosol)

lactose degradation II
1. 3-Ketolactose galactohydrolase (rxn03273), EC 3.2.1.23
   H2O + 3-Ketolactose -> beta-D-Glucose + 3-Keto-beta-D-galactose  (cytosol)

Styrene degradation
1. rxn03798, EC 2.8.3.1
   Acetate + Lactoyl-CoA <-> Acetyl-CoA + L-Lactate  (cytosol)

acetyl-CoA fermentation to butanoate II
1. (S)-3-Hydroxybutanoyl-CoA:NADP+ oxidoreductase (rxn03861), EC 1.1.1.157
   NADPH + H+ + Acetoacetyl-CoA -> NADP + 3-Hydroxybutanoyl-CoA  (cytosol)

Limonene and pinene degradation
1. Aldehyde:NAD+ oxidoreductase (rxn04234), EC 1.2.1.3
   H2O + NAD + Perillaldehyde -> NADH + 2 H+ + Perillic acid  (cytosol)

Biosynthesis of ansamycins
1. sedoheptulose-7-phosphate:D-glyceraldehyde-3-phosphate (rxn04443), EC 2.2.1.1
   ribose-5-phosphate + Aminofructose 6-phosphate -> Sedoheptulose7-phosphate + Iminoerythrose 4-phosphate  (cytosol)

long-chain fatty acid activation
1. fatty-acid--CoA ligase (tetradecanoate) (rxn05736), EC 6.2.1.3
   ATP + CoA + H+ + Myristic acid -> PPi + AMP + Myristoyl-CoA  (cytosol)

Ether lipid metabolism
1. rxn06663, EC 1.1.1.101
   NADPH + H+ + O-Alkylglycerone phosphate -> NADP + 1-Alkyl-sn-glycero-3-phosphate  (cytosol)
2. Acetyl-CoA:1-alkyl-sn-glycero-3-phosphate 2-O-acetyltransferase (rxn06664), EC 2.3.1.51
   Acyl-CoA + 1-Alkyl-sn-glycero-3-phosphate -> CoA + 2-Acyl-1-alkyl-sn-glycero-3-phosphate  (cytosol)

Penicillin and cephalosporin biosynthesis
1. Penicillin hydrolase (rxn07099), EC 3.5.2.6
   H2O + Penam -> H+ + Penicilloic acid  (cytosol)

UREA CYCLE
1. rxn07456, EC 6.3.5.5
   2 ATP + NH3 + H2CO3 -> 2 ADP + Phosphate + H+ + Carbamoylphosphate  (cytosol)

vancomycin resistance I
1. D-Ala-D-Ala dipeptidase (rxn07466), EC 3.4.13.22, 3.4.17.14
   H2O + Ala-Ala <-> 2 D-Alanine  (cytosol)

Biosynthesis of unsaturated fatty acids
1. rxn07573, EC 1.1.1.-
   NADPH + H+ + 3-Oxostearoyl-CoA -> NADP + 3-Hydroxystearoyl-CoA  (cytosol)

Aminobenzoate degradation
1. 3-hydroxy-5-oxohexanoyl-CoA:acetate CoA-transferase (rxn07623), EC 2.8.3.8
   Acetyl-CoA + 3-Hydroxy-5-oxohexanoate <-> Acetate + 3-Hydroxy-5-oxohexanoyl-CoA  (cytosol)

enterobacterial common antigen biosynthesis
1. UDP-N-acetylglucosamine:undecaprenylphosphate N-acetylglucosamine -1-phosphate transferase (rxn08040), EC 2.7.8.33
   UDP-N-acetylglucosamine + Undecaprenylphosphate <-> UMP + Undecaprenyl diphospho N-acetyl-glucosamine  (cytosol)

spermine and spermidine degradation I
1. Spermidine acetyltransferase (rxn09264), EC 2.3.1.57
   Acetyl-CoA + Spermidine -> CoA + H+ + N1-Acetylspermidine  (cytosol)

superpathway of phospholipid biosynthesis I (bacteria)
1. stearoyl-glycerol-3-phosphate O-acyltransferase (rxn10204), EC 2.3.1.15
   Glycerol-3-phosphate + strcoa -> CoA + 1-octadecanoyl-sn-glycerol 3-phosphate  (cytosol)

Retinol metabolism
1. retinol: NADP+ oxidoreductase (rxn11890), EC 1.1.1.-, 1.1.1.300
   NADPH + H+ + Retinal -> NADP + Retinol  (cytosol)

Phosphonate and phosphinate metabolism
1. acetyl-CoA:demethylphosphinothricin N-acetyltransferase (rxn14043), EC 2.3.1.-, 2.3.1.183
   Acetyl-CoA + Demethylphosphinothricin <-> CoA + N-Adpt  (cytosol)

sulfide oxidation III (persulfide dioxygenase)
1. S-sulfanylglutathione:oxygen oxidoreductase (rxn14050), EC 1.13.11.18
   H2O + O2 + S-Sulfanylglutathione -> GSH + Sulfite  (cytosol)

ATP biosynthesis
1. ATP synthase (four protons for one ATP) (periplasm) (rxn08173), EC 3.6.3.14, 7.1.2.2
   ADP [cytosol] + Phosphate [cytosol] + 4 H+ [extracellularC] -> H2O [cytosol] + ATP [cytosol] + 3 H+ [cytosol]

L-leucine degradation I
1. 4-Methyl-2-oxopentanoate:NAD+ oxidoreductase (rxn01207_1), EC 1.2.1.25
   ADP + Phosphate + Isovaleryl-CoA -> ATP + CoA + Isovaleric acid  (cytosol)